# Biosynthesis of secondary metabolites - Streptococcus pyogenes MGAS10394 (serotype M6)
KEGG pathway spa01110
Organism: Streptococcus pyogenes MGAS10394 (serotype M6) (Prokaryotes > Bacteria > Bacilli > Streptococcus)
Derived from the reference map by orthology, which does not show that the pathway is active here.
Class: Pathway map

Shikimate pathway, phosphoenolpyruvate + erythrose-4P => chorismate (module M00022, complete in this genome)
Step 1: Phosphoenolpyruvate + D-Erythrose 4-phosphate <=> 2-Dehydro-3-deoxy-D-arabino-heptonate 7-phosphate. Phosphoenolpyruvate + D-Erythrose 4-phosphate + H2O <=> 2-Dehydro-3-deoxy-D-arabino-heptonate 7-phosphate + Orthophosphate (R01826, EC 2.5.1.54). Catalysed by 3-deoxy-7-phosphoheptulonate synthase: M6_Spy1315.
Step 2: 2-Dehydro-3-deoxy-D-arabino-heptonate 7-phosphate <=> 3-Dehydroquinate. 2-Dehydro-3-deoxy-D-arabino-heptonate 7-phosphate <=> 3-Dehydroquinate + Orthophosphate (R03083, EC 4.2.3.4). Catalysed by 3-dehydroquinate synthase: M6_Spy1316.
Step 3: 3-Dehydroquinate <=> 3-Dehydroshikimate. 3-Dehydroquinate <=> 3-Dehydroshikimate + H2O (R03084, EC 4.2.1.10). Catalysed by 3-dehydroquinate dehydratase I: M6_Spy0641.
Step 4: 3-Dehydroshikimate <=> Shikimate. Shikimate + NADP+ <=> 3-Dehydroshikimate + NADPH + H+ (R02413, EC 1.1.1.25). Catalysed by shikimate dehydrogenase: M6_Spy0475.
Step 5: Shikimate <=> Shikimate 3-phosphate. ATP + Shikimate <=> ADP + Shikimate 3-phosphate (R02412, EC 2.7.1.71). Catalysed by shikimate kinase: M6_Spy1072.
Step 6: Shikimate 3-phosphate <=> 5-O-(1-Carboxyvinyl)-3-phosphoshikimate. Phosphoenolpyruvate + Shikimate 3-phosphate <=> Orthophosphate + 5-O-(1-Carboxyvinyl)-3-phosphoshikimate (R03460, EC 2.5.1.19). Catalysed by 3-phosphoshikimate 1-carboxyvinyltransferase: M6_Spy1073.
Step 7: 5-O-(1-Carboxyvinyl)-3-phosphoshikimate <=> Chorismate. 5-O-(1-Carboxyvinyl)-3-phosphoshikimate <=> Chorismate + Orthophosphate (R01714, EC 4.2.3.5). Catalysed by chorismate synthase: M6_Spy0642.

dTDP-L-Rha biosynthesis, Glc-1P => dTDP-L-Rha (module M00793, complete in this genome)
Step 1: D-Glucose 1-phosphate <=> dTDP-glucose. dTTP + D-Glucose 1-phosphate <=> Diphosphate + dTDP-glucose (R02328, EC 2.7.7.24). Catalysed by glucose-1-phosphate thymidylyltransferase: M6_Spy0760.
Step 2: dTDP-glucose <=> dTDP-4-oxo-6-deoxy-D-glucose. dTDP-glucose <=> dTDP-4-oxo-6-deoxy-D-glucose + H2O (R06513, EC 4.2.1.46). Catalysed by dTDP-glucose 4,6-dehydratase: M6_Spy0762.
Step 3: dTDP-4-oxo-6-deoxy-D-glucose <=> dTDP-4-dehydro-beta-L-rhamnose (R06514, EC 5.1.3.13). Catalysed by dTDP-4-dehydrorhamnose 3,5-epimerase: M6_Spy0761.
Step 4: dTDP-4-dehydro-beta-L-rhamnose <=> dTDP-L-rhamnose. dTDP-L-rhamnose + NADP+ <=> dTDP-4-dehydro-beta-L-rhamnose + NADPH + H+ (R02777, EC 1.1.1.133). Catalysed by dTDP-4-dehydrorhamnose reductase: M6_Spy0619.

C10-C20 isoprenoid biosynthesis, bacteria (module M00364, complete in this genome)
Step 1: Dimethylallyl diphosphate + Isopentenyl diphosphate <=> Geranyl diphosphate. Dimethylallyl diphosphate + Isopentenyl diphosphate <=> Diphosphate + Geranyl diphosphate (R01658, EC 2.5.1.1). Catalysed by geranylgeranyl diphosphate synthase, type II: M6_Spy1251.
Step 2: Geranyl diphosphate + Isopentenyl diphosphate <=> trans,trans-Farnesyl diphosphate. Geranyl diphosphate + Isopentenyl diphosphate <=> Diphosphate + trans,trans-Farnesyl diphosphate (R02003, EC 2.5.1.10). Catalysed by geranylgeranyl diphosphate synthase, type II: M6_Spy1251.
Step 3: trans,trans-Farnesyl diphosphate + Isopentenyl diphosphate <=> Geranylgeranyl diphosphate. trans,trans-Farnesyl diphosphate + Isopentenyl diphosphate <=> Diphosphate + Geranylgeranyl diphosphate (R02061, EC 2.5.1.29). Catalysed by geranylgeranyl diphosphate synthase, type II: M6_Spy1251.

Cysteine biosynthesis, serine => cysteine (module M00021, complete in this genome)
Step 1: L-Serine <=> O-Acetyl-L-serine. L-Serine + Acetyl-CoA <=> O-Acetyl-L-serine + CoA (R00586, EC 2.3.1.30). Catalysed by serine O-acetyltransferase: M6_Spy1666.
Step 2: O-Acetyl-L-serine + Hydrogen sulfide <=> L-Cysteine. O-Acetyl-L-serine + Hydrogen sulfide <=> L-Cysteine + Acetate (R00897, EC 2.5.1.47). Catalysed by cysteine synthase: M6_Spy1375.

C5 isoprenoid biosynthesis, mevalonate pathway (module M00095, partly present)
Step 1: Acetyl-CoA <=> Acetoacetyl-CoA. 2 Acetyl-CoA <=> CoA + Acetoacetyl-CoA (R00238, EC 2.3.1.9). Catalysed by acetyl-CoA C-acetyltransferase: M6_Spy0166, M6_Spy0466, M6_Spy1390.
Step 2: Acetoacetyl-CoA + Acetyl-CoA <=> (S)-3-Hydroxy-3-methylglutaryl-CoA. (S)-3-Hydroxy-3-methylglutaryl-CoA + CoA <=> Acetyl-CoA + H2O + Acetoacetyl-CoA (R01978, EC 2.3.3.10). Catalysed by hydroxymethylglutaryl-CoA synthase: M6_Spy0704.
Step 3: (S)-3-Hydroxy-3-methylglutaryl-CoA <=> (R)-Mevalonate. Reaction R02082. No gene is listed for this step.
Step 4: (R)-Mevalonate <=> (R)-5-Phosphomevalonate. ATP + (R)-Mevalonate <=> ADP + (R)-5-Phosphomevalonate (R02245, EC 2.7.1.36). Catalysed by mevalonate kinase: M6_Spy0699.
Step 5: (R)-5-Phosphomevalonate <=> (R)-5-Diphosphomevalonate. ATP + (R)-5-Phosphomevalonate <=> ADP + (R)-5-Diphosphomevalonate (R03245, EC 2.7.4.2). Catalysed by phosphomevalonate kinase: M6_Spy0701.
Step 6: (R)-5-Diphosphomevalonate <=> Isopentenyl diphosphate. ATP + (R)-5-Diphosphomevalonate <=> ADP + Orthophosphate + Isopentenyl diphosphate + CO2 (R01121, EC 4.1.1.33). Catalysed by diphosphomevalonate decarboxylase: M6_Spy0700.
Step 7: Isopentenyl diphosphate <=> Dimethylallyl diphosphate (R01123, EC 5.3.3.2). Catalysed by isopentenyl-diphosphate Delta-isomerase: M6_Spy0702.

Ornithine-ammonia cycle (module M00978, partly present)
Step 1: Ammonia <=> L-Glutamine. ATP + L-Glutamate + Ammonia <=> ADP + Orthophosphate + L-Glutamine (R00253, EC 6.3.1.2). Catalysed by glutamine synthetase: M6_Spy1607.
Step 2: L-Glutamine <=> Carbamoyl phosphate. 2 ATP + L-Glutamine + HCO3- + H2O <=> 2 ADP + Orthophosphate + L-Glutamate + Carbamoyl phosphate (R00575, EC 6.3.5.5). Catalysed by carbamoyl-phosphate synthase large subunit: M6_Spy0662; carbamoyl-phosphate synthase small subunit: M6_Spy0660.
Step 3: Carbamoyl phosphate <=> L-Citrulline. Carbamoyl phosphate + L-Ornithine <=> Orthophosphate + L-Citrulline (R01398, EC 2.1.3.3). Catalysed by ornithine carbamoyltransferase: M6_Spy1294.
Step 4: L-Citrulline <=> N-(L-Arginino)succinate. Reaction R01954. No gene is listed for this step.
Step 5: N-(L-Arginino)succinate <=> L-Arginine. Reaction R01086. No gene is listed for this step.
Step 6: L-Arginine <=> CO2 + Ammonia. Reaction R13308. No gene is listed for this step.

Further reactions
  3-Methyl-2-oxobutanoic acid <=> L-Valine. L-Valine + 2-Oxoglutarate <=> 3-Methyl-2-oxobutanoic acid + L-Glutamate (R01214, EC 2.6.1.42). Catalysed by branched-chain amino acid aminotransferase: M6_Spy0730.
  (S)-3-Methyl-2-oxopentanoic acid <=> L-Isoleucine. L-Isoleucine + 2-Oxoglutarate <=> (S)-3-Methyl-2-oxopentanoic acid + L-Glutamate (R02199, EC 2.6.1.42). Catalysed by branched-chain amino acid aminotransferase: M6_Spy0730.
  Glycine <=> L-Serine. 5,10-Methylenetetrahydrofolate + Glycine + H2O <=> Tetrahydrofolate + L-Serine (R00945, EC 2.1.2.1). Catalysed by glycine hydroxymethyltransferase: M6_Spy0863.
  Glycine <=> Ammonia. Glycine + Tetrahydrofolate + NAD+ <=> 5,10-Methylenetetrahydrofolate + Ammonia + CO2 + NADH + H+ (R01221, EC 1.4.1.27). Catalysed by dihydrolipoyl dehydrogenase: M6_Spy0779.
  5-Amino-6-(5'-phospho-D-ribitylamino)uracil <=> 5-Amino-6-(1-D-ribitylamino)uracil. 5-Amino-6-(5'-phospho-D-ribitylamino)uracil + H2O <=> 5-Amino-6-(1-D-ribitylamino)uracil + Orthophosphate (R07280, EC 3.1.3.104). Catalysed by 5-amino-6-(5-phospho-D-ribitylamino)uracil phosphatase: M6_Spy1472.
  Riboflavin <=> FMN. ATP + Riboflavin <=> ADP + FMN (R00549, EC 2.7.1.26). Catalysed by riboflavin kinase / FMN adenylyltransferase: M6_Spy0950.
  FMN <=> FAD. ATP + FMN <=> Diphosphate + FAD (R00161, EC 2.7.7.2). Catalysed by riboflavin kinase / FMN adenylyltransferase: M6_Spy0950.
  D-Fructose 6-phosphate <=> D-Mannose 6-phosphate. D-Mannose 6-phosphate <=> D-Fructose 6-phosphate (R00772, EC 5.3.1.8). Catalysed by mannose-6-phosphate isomerase: M6_Spy1528.
  Anthraniloyl-CoA <=> 2-Methylquinolin-4-ol. Anthraniloyl-CoA + 2 Malonyl-CoA <=> 2-Methylquinolin-4-ol + 3 CO2 + 3 CoA (R12049, EC 2.3.1.-). Catalysed by acyl carrier protein: M6_Spy0070, M6_Spy1487.
  L-Methionine <=> S-Adenosyl-L-methionine. Orthophosphate + Diphosphate + S-Adenosyl-L-methionine <=> ATP + L-Methionine + H2O (R00177, EC 2.5.1.6). Catalysed by S-adenosylmethionine synthetase: M6_Spy0479, M6_Spy1082, M6_Spy1147.
  Chorismate <=> Anthranilate. Chorismate + Ammonia <=> Anthranilate + Pyruvate + H2O (R00985, EC 4.1.3.27). Catalysed by anthranilate synthase component II: M6_Spy1704.
  Chorismate <=> Anthranilate. Chorismate + L-Glutamine <=> Anthranilate + Pyruvate + L-Glutamate (R00986, EC 4.1.3.27). Catalysed by anthranilate synthase component II: M6_Spy1704.
  2-Dehydropantoate <=> (R)-Pantoate. (R)-Pantoate + NADP+ <=> 2-Dehydropantoate + NADPH + H+ (R02472, EC 1.1.1.169). Catalysed by 2-dehydropantoate 2-reductase: M6_Spy0678.
  Chorismate <=> Prephenate (R01715, EC 5.4.99.5). Catalysed by chorismate mutase: M6_Spy0569.
  trans,trans-Farnesyl diphosphate <=> di-trans,poly-cis-Undecaprenyl diphosphate. trans,trans-Farnesyl diphosphate + 8 Isopentenyl diphosphate <=> di-trans,poly-cis-Undecaprenyl diphosphate + 8 Diphosphate (R06447, EC 2.5.1.31). Catalysed by undecaprenyl diphosphate synthase: M6_Spy1684.
  Acyl-carrier protein + Malonyl-CoA <=> Malonyl-[acyl-carrier protein]. Malonyl-CoA + Acyl-carrier protein <=> CoA + Malonyl-[acyl-carrier protein] (R01626, EC 2.3.1.39). Catalysed by [acyl-carrier-protein] S-malonyltransferase: M6_Spy1485.
  Acetyl-CoA <=> Malonyl-CoA. ATP + Acetyl-CoA + HCO3- <=> ADP + Orthophosphate + Malonyl-CoA (R00742, EC 6.4.1.2). Catalysed by acetyl-CoA carboxylase, biotin carboxylase subunit: M6_Spy1480; acetyl-CoA carboxylase carboxyl transferase subunit alpha: M6_Spy1478; acetyl-CoA carboxylase carboxyl transferase subunit beta: M6_Spy1479; acetyl-CoA carboxylase biotin carboxyl carrier protein: M6_Spy1482.
  cis-beta-D-Glucosyl-2-hydroxycinnamate <=> cis-2-Hydroxycinnamate. cis-beta-D-Glucosyl-2-hydroxycinnamate + H2O <=> cis-2-Hydroxycinnamate + D-Glucose (R04998, EC 3.2.1.21). Catalysed by beta-glucosidase: M6_Spy1331.
  Malonyl-CoA <=> Dodecanoyl-[acyl-carrier protein]. Malonyl-CoA + Acetyl-CoA <=> Dodecanoyl-[acyl-carrier protein] (R11671). Catalysed by 3-oxoacyl-[acyl-carrier protein] reductase: M6_Spy0383, M6_Spy1484; [acyl-carrier-protein] S-malonyltransferase: M6_Spy1485.
  Phosphoenolpyruvate + Glycerone <=> Pyruvate + Glycerone phosphate (R01012, EC 2.7.1.121). Catalysed by phosphoenolpyruvate---glycerone phosphotransferase subunit DhaK: M6_Spy0461.
  Pyruvate <=> Phosphoenolpyruvate. ATP + Pyruvate <=> ADP + Phosphoenolpyruvate (R00200, EC 2.7.1.40). Catalysed by pyruvate kinase: M6_Spy0975.
  Pyruvate <=> Acetyl-CoA. Pyruvate + CoA + NAD+ <=> Acetyl-CoA + CO2 + NADH + H+ (R00209, EC 1.2.1.104). Catalysed by pyruvate dehydrogenase E1 component subunit alpha: M6_Spy0776; pyruvate dehydrogenase E1 component subunit beta: M6_Spy0777; dihydrolipoyl dehydrogenase: M6_Spy0779; pyruvate dehydrogenase E2 component (dihydrolipoyllysine-residue acetyltransferase): M6_Spy0778.
  Dimethylallyl diphosphate <=> tRNA containing 6-isopentenyladenosine. Dimethylallyl diphosphate + tRNA adenine <=> Diphosphate + tRNA containing 6-isopentenyladenosine (R01122, EC 2.5.1.75). Catalysed by tRNA dimethylallyltransferase: M6_Spy0748.
  Diacetyl <=> (S)-Acetoin. Diacetyl + NADH + H+ <=> (S)-Acetoin + NAD+ (R09078, EC 1.1.1.304). Catalysed by meso-butanediol dehydrogenase / (S,S)-butanediol dehydrogenase / diacetyl reductase: M6_Spy0555.
  L-Valine <=> 3-Methyl-2-oxobutanoic acid. L-Valine + Pyruvate <=> 3-Methyl-2-oxobutanoic acid + L-Alanine (R01215, EC 2.6.1.66). Catalysed by alanine-synthesizing transaminase: M6_Spy1506.
  2-Oxoglutarate <=> Succinyl-CoA. 2-Oxoglutarate + CoA + NAD+ <=> Succinyl-CoA + CO2 + NADH + H+ (R08549, EC 1.2.1.105). Catalysed by dihydrolipoyl dehydrogenase: M6_Spy0779.
  L-Glutamate <=> L-Glutamyl 5-phosphate. ATP + L-Glutamate <=> ADP + L-Glutamyl 5-phosphate (R00239, EC 2.7.2.11). Catalysed by glutamate 5-kinase: M6_Spy1419.
  3-Phospho-D-glycerate <=> 3-Phospho-D-glyceroyl phosphate. ATP + 3-Phospho-D-glycerate <=> ADP + 3-Phospho-D-glyceroyl phosphate (R01512, EC 2.7.2.3). Catalysed by phosphoglycerate kinase: M6_Spy1610.
  L-Serine <=> Pyruvate. L-Serine <=> Pyruvate + Ammonia (R00220, EC 4.3.1.17). Catalysed by L-serine dehydratase: M6_Spy1858, M6_Spy1859.
  L-Cystathionine <=> L-Homocysteine. L-Cystathionine + H2O <=> L-Homocysteine + Ammonia + Pyruvate (R01286, EC 4.4.1.13). Catalysed by cysteine-S-conjugate beta-lyase: M6_Spy0192.
  2-Oxo-5-methylthiopentanoic acid <=> Homomethionine. 2-Oxo-5-methylthiopentanoic acid + L-Amino acid <=> Homomethionine + 2-Oxo acid (R08622, EC 2.6.1.-). Catalysed by branched-chain amino acid aminotransferase: M6_Spy0730.
  D-Glycerate <=> 2-Phospho-D-glycerate. D-Glycerate + ATP <=> 2-Phospho-D-glycerate + ADP (R08572, EC 2.7.1.165). Catalysed by glycerate 2-kinase: M6_Spy1628.
  2-Phospho-D-glycerate <=> Phosphoenolpyruvate. 2-Phospho-D-glycerate <=> Phosphoenolpyruvate + H2O (R00658, EC 4.2.1.11). Catalysed by enolase 1/2/3: M6_Spy0577.
  2-Phospho-D-glycerate <=> 3-Phospho-D-glycerate (R01518, EC 5.4.2.11). Catalysed by 2,3-bisphosphoglycerate-dependent phosphoglycerate mutase: M6_Spy1190.
  Ammonia <=> Carbamoyl phosphate. ATP + Ammonia + HCO3- <=> ADP + Carbamoyl phosphate + H2O (R00150, EC 2.7.2.2). Catalysed by carbamate kinase: M6_Spy1291.
  Ammonia <=> L-Glutamine. L-Glutamine + H2O <=> L-Glutamate + Ammonia (R00256, EC 6.3.5.5). Catalysed by carbamoyl-phosphate synthase large subunit: M6_Spy0662; carbamoyl-phosphate synthase small subunit: M6_Spy0660.
  L-Proline <=> (S)-1-Pyrroline-5-carboxylate. L-Proline + NAD+ <=> (S)-1-Pyrroline-5-carboxylate + NADH + H+ (R01248, EC 1.5.1.2). Catalysed by pyrroline-5-carboxylate reductase: M6_Spy0144.
  L-Proline <=> (S)-1-Pyrroline-5-carboxylate. L-Proline + NADP+ <=> (S)-1-Pyrroline-5-carboxylate + NADPH + H+ (R01251, EC 1.5.1.2). Catalysed by pyrroline-5-carboxylate reductase: M6_Spy0144.
  ATP + Glycerol <=> ADP + sn-Glycerol 3-phosphate (R00847, EC 2.7.1.30). Catalysed by glycerol kinase: M6_Spy1429.
  Links Glycerol and Glycerone. Glycerol + NAD+ <=> Glycerone + NADH + H+ (R01034, EC 1.1.1.6). Catalysed by glycerol dehydrogenase: M6_Spy1741.
  Phosphatidate <=> CDP-diacylglycerol. CTP + Phosphatidate <=> Diphosphate + CDP-diacylglycerol (R01799, EC 2.7.7.41). Catalysed by phosphatidate cytidylyltransferase: M6_Spy1683.
  Phosphatidate <=> 1-Acyl-sn-glycerol 3-phosphate. Phosphatidate + CoA <=> 1-Acyl-sn-glycerol 3-phosphate + Acyl-CoA (R02241, EC 2.3.1.51). Catalysed by 1-acyl-sn-glycerol-3-phosphate acyltransferase: M6_Spy1177.
  1,2-Diacyl-sn-glycerol <=> Phosphatidate. ATP + 1,2-Diacyl-sn-glycerol <=> ADP + Phosphatidate (R02240, EC 2.7.1.107). Catalysed by diacylglycerol kinase (ATP): M6_Spy0591.
  L-Glutamate 5-semialdehyde <=> L-Glutamyl 5-phosphate. L-Glutamate 5-semialdehyde + Orthophosphate + NADP+ <=> L-Glutamyl 5-phosphate + NADPH + H+ (R03313, EC 1.2.1.41). Catalysed by glutamate-5-semialdehyde dehydrogenase: M6_Spy1418.
  sn-Glycerol 3-phosphate <=> Glycerone phosphate. sn-Glycerol 3-phosphate + NAD+ <=> Glycerone phosphate + NADH + H+ (R00842, EC 1.1.1.94). Catalysed by glycerol-3-phosphate dehydrogenase (NAD(P)+): M6_Spy0225.
  sn-Glycerol 3-phosphate <=> Glycerone phosphate. sn-Glycerol 3-phosphate + NADP+ <=> Glycerone phosphate + NADPH + H+ (R00844, EC 1.1.1.94). Catalysed by glycerol-3-phosphate dehydrogenase (NAD(P)+): M6_Spy0225.
  sn-Glycerol 3-phosphate <=> Glycerone phosphate. sn-Glycerol 3-phosphate + Oxygen <=> Glycerone phosphate + Hydrogen peroxide (R00846, EC 1.1.3.21). Catalysed by alpha-glycerophosphate oxidase: M6_Spy1428.
  sn-Glycerol 3-phosphate <=> 1-Acyl-sn-glycerol 3-phosphate. Acyl phosphate + sn-Glycerol 3-phosphate <=> 1-Acyl-sn-glycerol 3-phosphate + Orthophosphate (R12241, EC 2.3.1.275). Catalysed by acyl phosphate:glycerol-3-phosphate acyltransferase: M6_Spy0727.
  D-Ribulose 5-phosphate <=> D-Xylulose 5-phosphate (R01529, EC 5.1.3.1). Catalysed by ribulose-phosphate 3-epimerase: M6_Spy0256.
  D-Fructose 6-phosphate <=> D-Fructose 1,6-bisphosphate. ATP + D-Fructose 6-phosphate <=> ADP + D-Fructose 1,6-bisphosphate (R00756, EC 2.7.1.11). Catalysed by 6-phosphofructokinase 1: M6_Spy0976.
  D-Fructose 1,6-bisphosphate <=> Glycerone phosphate + D-Glyceraldehyde 3-phosphate (R01068, EC 4.1.2.13). Catalysed by fructose-bisphosphate aldolase, class II: M6_Spy1616.
  D-Glyceraldehyde 3-phosphate <=> Glycerone phosphate (R01015, EC 5.3.1.1). Catalysed by triosephosphate isomerase (TIM): M6_Spy0530.
  D-Glyceraldehyde 3-phosphate <=> 3-Phospho-D-glyceroyl phosphate. D-Glyceraldehyde 3-phosphate + Orthophosphate + NAD+ <=> 3-Phospho-D-glyceroyl phosphate + NADH + H+ (R01061, EC 1.2.1.12). Catalysed by glyceraldehyde 3-phosphate dehydrogenase (phosphorylating): M6_Spy0265.
  D-Glyceraldehyde 3-phosphate + D-Fructose 6-phosphate <=> D-Erythrose 4-phosphate + D-Xylulose 5-phosphate. D-Fructose 6-phosphate + D-Glyceraldehyde 3-phosphate <=> D-Erythrose 4-phosphate + D-Xylulose 5-phosphate (R01067, EC 2.2.1.1). Catalysed by transketolase: M6_Spy1423.
  D-Glyceraldehyde 3-phosphate + Sedoheptulose 7-phosphate <=> D-Xylulose 5-phosphate + D-Ribose 5-phosphate. Sedoheptulose 7-phosphate + D-Glyceraldehyde 3-phosphate <=> D-Ribose 5-phosphate + D-Xylulose 5-phosphate (R01641, EC 2.2.1.1). Catalysed by transketolase: M6_Spy1423.
  D-Ribose 5-phosphate <=> 5-Phospho-alpha-D-ribose 1-diphosphate. ATP + D-Ribose 5-phosphate <=> AMP + 5-Phospho-alpha-D-ribose 1-diphosphate (R01049, EC 2.7.6.1). Catalysed by ribose-phosphate pyrophosphokinase: M6_Spy0018, M6_Spy0843.
  D-Ribose 5-phosphate <=> D-Ribulose 5-phosphate (R01056, EC 5.3.1.6). Catalysed by ribose 5-phosphate isomerase A: M6_Spy0712.
  D-Glyceraldehyde 3-phosphate + Sedoheptulose 7-phosphate <=> D-Erythrose 4-phosphate + D-Fructose 6-phosphate. Sedoheptulose 7-phosphate + D-Glyceraldehyde 3-phosphate <=> D-Erythrose 4-phosphate + D-Fructose 6-phosphate (R08575, EC 2.2.1.2). Catalysed by transaldolase: M6_Spy1424, M6_Spy1669.
  2-Oxoadipate <=> Glutaryl-CoA. 2-Oxoadipate + CoA + NAD+ <=> Glutaryl-CoA + CO2 + NADH + H+ (R01933, EC 1.2.1.-). Catalysed by dihydrolipoyl dehydrogenase: M6_Spy0779.
  L-Arginine <=> L-Citrulline. L-Arginine + H2O <=> L-Citrulline + Ammonia (R00552, EC 3.5.3.6). Catalysed by arginine deiminase: M6_Spy1296.
  D-Glucose 1-phosphate <=> alpha-D-Glucose 6-phosphate (R00959, EC 5.4.2.2). Catalysed by phosphoglucomutase: M6_Spy0927.
  alpha-D-Glucose 6-phosphate <=> beta-D-Glucose 6-phosphate (R02739, EC 5.3.1.9). Catalysed by glucose-6-phosphate isomerase: M6_Spy0219.
  alpha-D-Glucose 6-phosphate <=> beta-D-Fructose 6-phosphate (R02740, EC 5.3.1.9). Catalysed by glucose-6-phosphate isomerase: M6_Spy0219.
  alpha-D-Glucose 6-phosphate <=> D-Fructose 6-phosphate (R13199, EC 5.3.1.9). Catalysed by glucose-6-phosphate isomerase: M6_Spy0219.
  D-Glucose 1-phosphate <=> D-Glucose 6-phosphate (R08639, EC 5.4.2.2). Catalysed by phosphoglucomutase: M6_Spy0927.
  D-Glucose 6-phosphate <=> D-Glucose. ATP + D-Glucose <=> ADP + D-Glucose 6-phosphate (R00299, EC 2.7.1.2). Catalysed by glucokinase: M6_Spy1278.
  D-Glucose 6-phosphate <=> D-Fructose 6-phosphate (R00771, EC 5.3.1.9). Catalysed by glucose-6-phosphate isomerase: M6_Spy0219.
  1D-myo-Inositol 3-phosphate <=> myo-Inositol. 1D-myo-Inositol 3-phosphate + H2O <=> myo-Inositol + Orthophosphate (R01187, EC 3.1.3.25). Catalysed by myo-inositol-1(or 4)-monophosphatase: M6_Spy0947.
  Starch <=> D-Glucose 1-phosphate. Starch + Orthophosphate <=> Amylose + D-Glucose 1-phosphate (R02111, EC 2.4.1.1). Catalysed by glycogen phosphorylase: M6_Spy1029; 4-alpha-glucanotransferase: M6_Spy1030.
  Aminofructose 6-phosphate <=> Iminoerythrose 4-phosphate. Aminofructose 6-phosphate + D-Ribose 5-phosphate <=> Iminoerythrose 4-phosphate + Sedoheptulose 7-phosphate (R06590, EC 2.2.1.1). Catalysed by transketolase: M6_Spy1423.
  AMP <=> ADP. ATP + AMP <=> 2 ADP (R00127, EC 2.7.4.3). Catalysed by adenylate kinase: M6_Spy0114.
  IMP <=> 1-(5'-Phosphoribosyl)-5-formamido-4-imidazolecarboxamide. IMP + H2O <=> 1-(5'-Phosphoribosyl)-5-formamido-4-imidazolecarboxamide (R01127, EC 3.5.4.10). Catalysed by phosphoribosylaminoimidazolecarboxamide formyltransferase / IMP cyclohydrolase: M6_Spy0076.
  IMP <=> Xanthosine 5'-phosphate. IMP + NAD+ + H2O <=> Xanthosine 5'-phosphate + NADH + H+ (R01130, EC 1.1.1.205). Catalysed by IMP dehydrogenase: M6_Spy1875.
  Xanthosine 5'-phosphate <=> Xanthine. Xanthosine 5'-phosphate + Diphosphate <=> Xanthine + 5-Phospho-alpha-D-ribose 1-diphosphate (R02142, EC 2.4.2.22, 2.4.2.8). Catalysed by hypoxanthine phosphoribosyltransferase: M6_Spy0012; xanthine phosphoribosyltransferase: M6_Spy0854.
  Xanthosine 5'-phosphate <=> Xanthosine. Xanthosine 5'-phosphate + H2O <=> Xanthosine + Orthophosphate (R02719, EC 3.1.3.5). Catalysed by 5'-nucleotidase: M6_Spy0695.
  Xanthosine <=> Xanthine. Xanthosine + Orthophosphate <=> Xanthine + alpha-D-Ribose 1-phosphate (R02297, EC 2.4.2.1). Catalysed by purine-nucleoside phosphorylase: M6_Spy0715; purine-nucleoside phosphorylase: M6_Spy0716.
  L-Asparagine <=> L-Aspartate. ATP + L-Aspartate + Ammonia <=> AMP + Diphosphate + L-Asparagine (R00483, EC 6.3.1.1). Catalysed by aspartate--ammonia ligase: M6_Spy1290.
  L-Asparagine <=> L-Aspartate. L-Asparagine + H2O <=> L-Aspartate + Ammonia (R00485, EC 3.5.1.1). Catalysed by L-asparaginase: M6_Spy1509.
  (S)-Lactate <=> Pyruvate. (S)-Lactate + NAD+ <=> Pyruvate + NADH + H+ (R00703, EC 1.1.1.27). Catalysed by L-lactate dehydrogenase: M6_Spy0869.
  Ethanol <=> Acetaldehyde. Ethanol + NAD+ <=> Acetaldehyde + NADH + H+ (R00754, EC 1.1.1.1). Catalysed by alcohol dehydrogenase: M6_Spy0832; acetaldehyde dehydrogenase / alcohol dehydrogenase: M6_Spy0088; alcohol dehydrogenase, propanol-preferring: M6_Spy0090.
  5-Phosphoribosylamine <=> 5-Phospho-alpha-D-ribose 1-diphosphate. 5-Phosphoribosylamine + Diphosphate + L-Glutamate <=> L-Glutamine + 5-Phospho-alpha-D-ribose 1-diphosphate + H2O (R01072, EC 2.4.2.14). Catalysed by amidophosphoribosyltransferase: M6_Spy0073.
  L-Leucine <=> 4-Methyl-2-oxopentanoate. L-Leucine + 2-Oxoglutarate <=> 4-Methyl-2-oxopentanoate + L-Glutamate (R01090, EC 2.6.1.42). Catalysed by branched-chain amino acid aminotransferase: M6_Spy0730.
  beta-D-Glucose <=> beta-D-Glucose 6-phosphate. ATP + beta-D-Glucose <=> ADP + beta-D-Glucose 6-phosphate (R01600, EC 2.7.1.2). Catalysed by glucokinase: M6_Spy1278.
  Apo-[acyl-carrier protein] <=> Acyl-carrier protein. CoA + Apo-[acyl-carrier protein] <=> Adenosine 3',5'-bisphosphate + Acyl-carrier protein (R01625, EC 2.7.8.7). Catalysed by holo-[acyl-carrier protein] synthase: M6_Spy1525.
  alpha-D-Glucose <=> alpha-D-Glucose 6-phosphate. ATP + alpha-D-Glucose <=> ADP + alpha-D-Glucose 6-phosphate (R01786, EC 2.7.1.2). Catalysed by glucokinase: M6_Spy1278.
  Prunasin <=> Mandelonitrile. Prunasin + H2O <=> Mandelonitrile + D-Glucose (R02558, EC 3.2.1.21). Catalysed by beta-glucosidase: M6_Spy1331.
  (R,R)-Butane-2,3-diol <=> (R)-Acetoin. (R,R)-Butane-2,3-diol + NAD+ <=> (R)-Acetoin + NADH + H+ (R02946, EC 1.1.1.4). Catalysed by meso-butanediol dehydrogenase / (S,S)-butanediol dehydrogenase / diacetyl reductase: M6_Spy0555.
  Prunasin <=> Amygdalin. Prunasin + D-Glucose <=> Amygdalin + H2O (R02985, EC 3.2.1.21). Catalysed by beta-glucosidase: M6_Spy1331.
  (S,S)-Butane-2,3-diol <=> (S)-Acetoin. (S,S)-Butane-2,3-diol + NAD+ <=> (S)-Acetoin + NADH + H+ (R03707, EC 1.1.1.76). Catalysed by meso-butanediol dehydrogenase / (S,S)-butanediol dehydrogenase / diacetyl reductase: M6_Spy0555.
  5-Phosphoribosylamine <=> 5'-Phosphoribosylglycinamide. ATP + 5-Phosphoribosylamine + Glycine <=> ADP + Orthophosphate + 5'-Phosphoribosylglycinamide (R04144, EC 6.3.4.13). Catalysed by phosphoribosylamine---glycine ligase: M6_Spy0078.
  5'-Phosphoribosylglycinamide <=> 5'-Phosphoribosyl-N-formylglycinamide. 10-Formyltetrahydrofolate + 5'-Phosphoribosylglycinamide <=> Tetrahydrofolate + 5'-Phosphoribosyl-N-formylglycinamide (R04325, EC 2.1.2.2). Catalysed by phosphoribosylglycinamide formyltransferase 1: M6_Spy0075.
  5'-Phosphoribosyl-N-formylglycinamide <=> 2-(Formamido)-N1-(5'-phosphoribosyl)acetamidine. ATP + 5'-Phosphoribosyl-N-formylglycinamide + L-Glutamine + H2O <=> ADP + Orthophosphate + 2-(Formamido)-N1-(5'-phosphoribosyl)acetamidine + L-Glutamate (R04463, EC 6.3.5.3). Catalysed by phosphoribosylformylglycinamidine synthase: M6_Spy0072.
  2-(Formamido)-N1-(5'-phosphoribosyl)acetamidine <=> Aminoimidazole ribotide. ATP + 2-(Formamido)-N1-(5'-phosphoribosyl)acetamidine <=> ADP + Orthophosphate + Aminoimidazole ribotide (R04208, EC 6.3.3.1). Catalysed by phosphoribosylformylglycinamidine cyclo-ligase: M6_Spy0074.
  Aminoimidazole ribotide <=> 5-Carboxyamino-1-(5-phospho-D-ribosyl)imidazole. ATP + Aminoimidazole ribotide + HCO3- <=> ADP + Orthophosphate + 5-Carboxyamino-1-(5-phospho-D-ribosyl)imidazole (R07404, EC 6.3.4.18). Catalysed by 5-(carboxyamino)imidazole ribonucleotide synthase: M6_Spy0080.
  5-Carboxyamino-1-(5-phospho-D-ribosyl)imidazole <=> 1-(5-Phospho-D-ribosyl)-5-amino-4-imidazolecarboxylate (R07405, EC 5.4.99.18). Catalysed by 5-(carboxyamino)imidazole ribonucleotide mutase: M6_Spy0079.
  1-(5-Phospho-D-ribosyl)-5-amino-4-imidazolecarboxylate <=> 1-(5'-Phosphoribosyl)-5-amino-4-(N-succinocarboxamide)-imidazole. ATP + 1-(5-Phospho-D-ribosyl)-5-amino-4-imidazolecarboxylate + L-Aspartate <=> ADP + Orthophosphate + 1-(5'-Phosphoribosyl)-5-amino-4-(N-succinocarboxamide)-imidazole (R04591, EC 6.3.2.6). Catalysed by phosphoribosylaminoimidazole-succinocarboxamide synthase: M6_Spy0071.
  1-(5'-Phosphoribosyl)-5-amino-4-(N-succinocarboxamide)-imidazole <=> 1-(5'-Phosphoribosyl)-5-amino-4-imidazolecarboxamide. 1-(5'-Phosphoribosyl)-5-amino-4-(N-succinocarboxamide)-imidazole <=> Fumarate + 1-(5'-Phosphoribosyl)-5-amino-4-imidazolecarboxamide (R04559, EC 4.3.2.2). Catalysed by adenylosuccinate lyase: M6_Spy0082.
  1-(5'-Phosphoribosyl)-5-amino-4-imidazolecarboxamide <=> 1-(5'-Phosphoribosyl)-5-formamido-4-imidazolecarboxamide. 10-Formyltetrahydrofolate + 1-(5'-Phosphoribosyl)-5-amino-4-imidazolecarboxamide <=> Tetrahydrofolate + 1-(5'-Phosphoribosyl)-5-formamido-4-imidazolecarboxamide (R04560, EC 2.1.2.3). Catalysed by phosphoribosylaminoimidazolecarboxamide formyltransferase / IMP cyclohydrolase: M6_Spy0076.
  meso-2,3-Butanediol <=> (R)-Acetoin. meso-2,3-Butanediol + NAD+ <=> (R)-Acetoin + NADH + H+ (R10505, EC 1.1.1.-). Catalysed by meso-butanediol dehydrogenase / (S,S)-butanediol dehydrogenase / diacetyl reductase: M6_Spy0555.
  Links Sinigrin and Sinigrin-6-phosphate. Sinigrin + Protein N(pi)-phospho-L-histidine <=> Sinigrin-6-phosphate + Protein histidine (R13791, EC 2.7.1.-). Catalysed by beta-glucoside PTS system EIICBA component: M6_Spy0499.
  UDP-glucose <=> D-Glucose 1-phosphate. UTP + D-Glucose 1-phosphate <=> Diphosphate + UDP-glucose (R00289, EC 2.7.7.9). Catalysed by UTP--glucose-1-phosphate uridylyltransferase: M6_Spy0224, M6_Spy1871.
  D-Fructose <=> D-Fructose 6-phosphate. ATP + D-Fructose <=> ADP + D-Fructose 6-phosphate (R00760, EC 2.7.1.4). Catalysed by fructokinase: M6_Spy1529.
  Sucrose <=> D-Fructose. Sucrose + H2O <=> D-Fructose + D-Glucose (R00801, EC 3.2.1.26). Catalysed by beta-fructofuranosidase: M6_Spy1532.
  Enzyme N6-(dihydrolipoyl)lysine + NAD+ <=> Enzyme N6-(lipoyl)lysine + NADH + H+ (R07618, EC 1.8.1.4). Catalysed by dihydrolipoyl dehydrogenase: M6_Spy0779.
  Sinigrin-6-phosphate + H2O <=> Allyl isothiocyanate + Sulfate + D-Glucose 6-phosphate (R13792, EC 3.2.1.86). Catalysed by 6-phospho-beta-glucosidase: M6_Spy0500, M6_Spy1054.

Other genes on the map
  M6_Spy0069: Fatty acid/phospholipid synthesis protein plsX [K03621; EC 2.3.1.274]

Modules complete in this genome
  Cysteine biosynthesis, serine => cysteine (M00021)
  Shikimate pathway, phosphoenolpyruvate + erythrose-4P => chorismate (M00022)
  C10-C20 isoprenoid biosynthesis, bacteria (M00364)
  dTDP-L-Rha biosynthesis, Glc-1P => dTDP-L-Rha (M00793)
